glycine synthesis in Arabidopsis thaliana
Subsystem of PlantCellRBA_with_BIGGid (RBAgroup/RBA-models), a genome-scale metabolic model of Arabidopsis thaliana. It holds 7 reactions and 16 genes.

1. Thr aldolase (ThrA_c), EC 4.1.2.5
   Threonine -> Acetaldehyde + Glycine  (cytosol)
   Genes: (THA1) or (THA2)

2. ACD oxidoreductase (ACDOxRed_c), EC 1.2.1.3
   H2O, water + NAD+ + Acetaldehyde -> H+, proton + NADH + Acetate  (cytosol)
   Genes: (ALDH22A1) or (ALDH2C4) or (ALDH3F1) or (ALDH3H1) or (ALDH7B4)

3. Catalase (CAT_h), EC 1.11.1.6
   2 Hydrogen peroxide -> 2 H2O, water + O2, oxygen  (chloroplast)
   Genes: (CAT3) or (CAT1) or (CAT2)

4. GCA oxidase (GCAO_h), EC 1.1.3.15
   O2, oxygen + Glycolate -> Glyoxylate + Hydrogen peroxide  (chloroplast)
   Genes: (GOX1) or (GOX2)

5. Ser:GLX aminotransferase (SGAT_h), EC 2.6.1.45
   Serine + Glyoxylate -> Glycine + Hydroxypyruvate  (chloroplast)
   Genes: AGT

6. GCEA dehydrogenase (GCEADH_h), EC 1.1.1.29
   H+, proton + NADH + Hydroxypyruvate -> NAD+ + Glycerate  (chloroplast)
   Genes: HPR

7. Glu:GLX aminotransferase (GGAT_h), EC 2.6.1.4
   Glutamate + Glyoxylate -> alpha-Ketoglutarate, 2-Oxoglutarate + Glycine  (chloroplast)
   Genes: (GGT1) or (AOAT2)

Genes: THA1, THA2, ALDH22A1, ALDH2C4, ALDH3F1, ALDH3H1, ALDH7B4, GOX1, GOX2, CAT3, CAT1, CAT2, AGT, HPR, GGT1, AOAT2